P3_C8 (Mvgnu/glyclact): Riboflavin metabolism
Organism: an organism or community that the file does not name
3 reactions and 4 genes.
The model file names no subsystems; reactions are grouped by the subsystem or pathway that their identifiers have in BiGG, VMH, KEGG or MetaCyc, so a group may be only a fragment of its pathway.

reaction | equation | compartment | EC | gene rule | PMID
Acid phosphatase (FMN) | FMN C17H19N4O9P + H2O => Phosphate + Riboflavin C17H20N4O6 | cytosol | 3.1.3.102, 3.1.3.2 | BCBOFKEN_03559 | -
GTP cyclohydrolase II | GTP + 3 H2O => 2 5 Diamino 6 hydroxy 4 5 phosphoribosylamino pyrimidine + Formate + 2 H+ + Diphosphate | cytosol | - | BCBOFKEN_00261 or BCBOFKEN_01734 | -
Diaminohydroxyphosphoribosylaminopyrimidine deaminase | 2 5 Diamino 6 hydroxy 4 5 phosphoribosylamino pyrimidine + H2O + H+ => 5-Amino-6-(5'-phosphoribosylamino)uracil + Ammonium | cytosol | - | BCBOFKEN_00263 | -

Genes: BCBOFKEN_03559, BCBOFKEN_00263, BCBOFKEN_00261, BCBOFKEN_01734